One subsystem of Lactobacillus plantarum strain RI-506 (Tjmoutinho/Lactobacillus), a genome-scale metabolic model of Lactiplantibacillus plantarum: 109 reactions and 115 genes.
The model file names no subsystems; reactions are grouped by the subsystem or pathway that their identifiers have in BiGG, VMH, KEGG or MetaCyc, so a group may be only a fragment of its pathway.

1. hydrogenase (ubiquinone-8: 2 protons), EC 1.18.99.1
   2 H+ [cytosol] + H2 [cytosol] + Ubiquinone-8 [cytosol] -> 2 H+ [extracellular] + Ubiquinol-8 [cytosol]
   Genes: 1590_._370_._peg_._2175

2. L-methionine R-oxide transport via ABC system
   H2O [cytosol] + ATP [cytosol] + L-methionine R-oxide [extracellular] -> ADP [cytosol] + Phosphate [cytosol] + H+ [cytosol] + L-methionine R-oxide [cytosol]
   Genes: (1590_._370_._peg_._1271 or 1590_._370_._peg_._3005 or 1590_._370_._peg_._702) and (1590_._370_._peg_._1273 or 1590_._370_._peg_._3006 or 1590_._370_._peg_._703)

3. Lead (Pb+2) ABC transporter
   H2O [cytosol] + ATP [cytosol] + Pb [cytosol] -> ADP [cytosol] + Phosphate [cytosol] + H+ [cytosol] + Pb [extracellular]
   Genes: 1590_._370_._peg_._2095 or 1590_._370_._peg_._2123 or 1590_._370_._peg_._2334

4. glycine transport in/out via proton symport, EC 2.A.3.1.-
   Glycine [extracellular] + H+ [extracellular] <-> Glycine [cytosol] + H+ [cytosol]
   Genes: 1590_._370_._peg_._2103 or 1590_._370_._peg_._2944 or 1590_._370_._peg_._641

5. oligopeptide-transporting ATPase, EC 3.6.3.23, 3.A.1.5.-
   H2O [cytosol] + ATP [cytosol] + L-alanylglycine [extracellular] -> ADP [cytosol] + Phosphate [cytosol] + H+ [cytosol] + L-alanylglycine [cytosol]
   Genes: 1590_._370_._peg_._931 or 1590_._370_._peg_._929 or 1590_._370_._peg_._930 or (1590_._370_._peg_._1054 or 1590_._370_._peg_._1151 or 1590_._370_._peg_._1152 or 1590_._370_._peg_._1588 or 1590_._370_._peg_._315 or 1590_._370_._peg_._927)

6. Dipeptide transport via ABC system (ala-thr), EC 3.A.1.5.-
   H2O [cytosol] + ATP [cytosol] + ala-L-Thr-L [extracellular] -> ADP [cytosol] + Phosphate [cytosol] + H+ [cytosol] + ala-L-Thr-L [cytosol]
   Genes: 1590_._370_._peg_._931 or 1590_._370_._peg_._929 or 1590_._370_._peg_._930 or (1590_._370_._peg_._1054 or 1590_._370_._peg_._1151 or 1590_._370_._peg_._1152 or 1590_._370_._peg_._1588 or 1590_._370_._peg_._315 or 1590_._370_._peg_._927)

7. Dipeptide transport via ABC system (ala-glu), EC 3.A.1.5.-
   H2O [cytosol] + ATP [cytosol] + ala-L-glu-L [extracellular] -> ADP [cytosol] + Phosphate [cytosol] + H+ [cytosol] + ala-L-glu-L [cytosol]
   Genes: 1590_._370_._peg_._931 or 1590_._370_._peg_._929 or 1590_._370_._peg_._930 or (1590_._370_._peg_._1054 or 1590_._370_._peg_._1151 or 1590_._370_._peg_._1152 or 1590_._370_._peg_._1588 or 1590_._370_._peg_._315 or 1590_._370_._peg_._927)

8. salicin transport via PEP:Pyr PTS
   Phosphoenolpyruvate [cytosol] + Salicin [extracellular] <-> Pyruvate [cytosol] + Salicin-6P [cytosol]
   Genes: (1590_._370_._peg_._173 or 1590_._370_._peg_._1934 or 1590_._370_._peg_._2668 or 1590_._370_._peg_._2672) and (1590_._370_._peg_._1934 or 1590_._370_._peg_._2668 or 1590_._370_._peg_._2672) and (1590_._370_._peg_._1934 or 1590_._370_._peg_._2668 or 1590_._370_._peg_._2672) and 1590_._370_._peg_._937

9. D-glucosamine transport via PEP:Pyr PTS
   Phosphoenolpyruvate [cytosol] + GLUM [extracellular] <-> Pyruvate [cytosol] + D-Glucosamine phosphate [cytosol]
   Genes: 1590_._370_._peg_._937

10. D-fructose transport via PEP:Pyr PTS
   Phosphoenolpyruvate [cytosol] + D-Fructose [extracellular] <-> Pyruvate [cytosol] + D-fructose-1-phosphate [cytosol]
   Genes: (1590_._370_._peg_._2329 or 1590_._370_._peg_._3127) and (1590_._370_._peg_._2329 or 1590_._370_._peg_._3127) and (1590_._370_._peg_._2329 or 1590_._370_._peg_._3127) and 1590_._370_._peg_._937

11. mannitol transport via PEP:Pyr PTS
   Phosphoenolpyruvate [cytosol] + D-Mannitol [extracellular] <-> Pyruvate [cytosol] + D-mannitol-1-phosphate [cytosol]
   Genes: 1590_._370_._peg_._1177 and 1590_._370_._peg_._1177 and 1590_._370_._peg_._1179 and 1590_._370_._peg_._937

12. maltose transport via PEP:Pyr PTS
   Phosphoenolpyruvate [cytosol] + Maltose [extracellular] <-> Pyruvate [cytosol] + maltose-6-phosphate [cytosol]
   Genes: 1590_._370_._peg_._937

13. sucrose transport via PEP:Pyr PTS
   Phosphoenolpyruvate [cytosol] + Sucrose [extracellular] <-> Pyruvate [cytosol] + 6-Phosphosucrose [cytosol]
   Genes: (1590_._370_._peg_._1138 or 1590_._370_._peg_._3304) and (1590_._370_._peg_._1138 or 1590_._370_._peg_._3304) and 1590_._370_._peg_._937

14. Galactitol transport via PEP:Pyr PTS
   Phosphoenolpyruvate [cytosol] + Dulcose [extracellular] <-> Pyruvate [cytosol] + Galactitol 1-phosphate [cytosol]
   Genes: 1590_._370_._peg_._2650 and 1590_._370_._peg_._2651 and 1590_._370_._peg_._937

15. N-Acetyl-D-glucosamine transport via PEP:Pyr PTS
   Phosphoenolpyruvate [cytosol] + N-Acetyl-D-glucosamine [extracellular] <-> Pyruvate [cytosol] + N-Acetyl-D-glucosamine 6-phosphate [cytosol]
   Genes: (1590_._370_._peg_._2146 or 1590_._370_._peg_._3062) and (1590_._370_._peg_._2146 or 1590_._370_._peg_._3062) and 1590_._370_._peg_._937

16. arbutin transport via PEP:Pyr PTS
   Phosphoenolpyruvate [cytosol] + Ursin [extracellular] <-> Pyruvate [cytosol] + Arbutin-6P [cytosol]
   Genes: (1590_._370_._peg_._173 or 1590_._370_._peg_._1934 or 1590_._370_._peg_._2668 or 1590_._370_._peg_._2672) and (1590_._370_._peg_._1934 or 1590_._370_._peg_._2668 or 1590_._370_._peg_._2672) and (1590_._370_._peg_._1934 or 1590_._370_._peg_._2668 or 1590_._370_._peg_._2672) and 1590_._370_._peg_._937

17. D-sorbitol transport via PEP:Pyr PTS
   Phosphoenolpyruvate [cytosol] + Sorbitol [extracellular] <-> Pyruvate [cytosol] + Sorbitol 6-phosphate [cytosol]
   Genes: 1590_._370_._peg_._937

18. D-mannose transport via PEP:Pyr PTS
   Phosphoenolpyruvate [cytosol] + D-Mannose [extracellular] <-> Pyruvate [cytosol] + D-mannose-6-phosphate [cytosol]
   Genes: 1590_._370_._peg_._1026 or ((1590_._370_._peg_._1022 or 1590_._370_._peg_._1023 or 1590_._370_._peg_._1028) and (1590_._370_._peg_._1022 or 1590_._370_._peg_._1023 or 1590_._370_._peg_._1028) and 1590_._370_._peg_._1027 and 1590_._370_._peg_._937)

19. D-glucose transport via PEP:Pyr PTS
   D-Glucose [extracellular] + Phosphoenolpyruvate [cytosol] <-> Pyruvate [cytosol] + D-glucose-6-phosphate [cytosol]
   Genes: 1590_._370_._peg_._937

20. trehalose transport via PEP:Pyr PTS
   Phosphoenolpyruvate [cytosol] + TRHL [extracellular] <-> Pyruvate [cytosol] + Trehalose 6-phosphate [cytosol]
   Genes: (1590_._370_._peg_._1198 or 1590_._370_._peg_._1201 or 1590_._370_._peg_._3285) and (1590_._370_._peg_._1198 or 1590_._370_._peg_._1201 or 1590_._370_._peg_._3285) and 1590_._370_._peg_._937

21. cellobiose transport via PEP:Pyr PTS
   Phosphoenolpyruvate [cytosol] + CELB [extracellular] <-> Pyruvate [cytosol] + cellobiose 6-phoshate [cytosol]
   Genes: ((1590_._370_._peg_._1218 or 1590_._370_._peg_._172 or 1590_._370_._peg_._2057 or 1590_._370_._peg_._2152 or 1590_._370_._peg_._3370 or 1590_._370_._peg_._415 or 1590_._370_._peg_._882 or 1590_._370_._peg_._885) and (1590_._370_._peg_._1312 or 1590_._370_._peg_._174)) or (1590_._370_._peg_._1313 or 1590_._370_._peg_._173 or 1590_._370_._peg_._2056)

22. Cadmium-translocating P-type ATPase, EC 3.6.3.3, 3.6.3.46, 3.A.3.-.-
   H2O [cytosol] + ATP [cytosol] + Cd2+ [cytosol] -> ADP [cytosol] + Phosphate [cytosol] + H+ [cytosol] + Cd2+ [extracellular]
   Genes: 1590_._370_._peg_._2095 or 1590_._370_._peg_._2123 or 1590_._370_._peg_._2334

23. ATP phosphohydrolase (glycerol-3-phosphate-importing), EC 3.6.3.20, 7.6.2.j
   H2O [cytosol] + ATP [cytosol] + Glycerol-3-phosphate [extracellular] -> ADP [cytosol] + Phosphate [cytosol] + H+ [cytosol] + Glycerol-3-phosphate [cytosol]
   Genes: 1590_._370_._peg_._1855 or 1590_._370_._peg_._1856

24. H2Ot5
   H2O [cytosol] -> H2O [extracellular]

25. Na+/glutamate symport
   L-Glutamate [extracellular] + Na+ [extracellular] <-> L-Glutamate [cytosol] + Na+ [cytosol]
   Genes: 1590_._370_._peg_._3035

26. L-arabinose transport via proton symport
   H+ [extracellular] + L-Arabinose [extracellular] <-> H+ [cytosol] + L-Arabinose [cytosol]
   Genes: 1590_._370_._peg_._2641

27. oligopeptide-transporting ATPase, EC 3.6.3.23, 3.A.1.5.-
   H2O [cytosol] + ATP [cytosol] + Cys-Gly [extracellular] -> ADP [cytosol] + Phosphate [cytosol] + H+ [cytosol] + Cys-Gly [cytosol]
   Genes: 1590_._370_._peg_._931 or 1590_._370_._peg_._929 or 1590_._370_._peg_._930 or (1590_._370_._peg_._1054 or 1590_._370_._peg_._1151 or 1590_._370_._peg_._1152 or 1590_._370_._peg_._1588 or 1590_._370_._peg_._315 or 1590_._370_._peg_._927)

28. D-gluconate transport via proton symport, reversible
   H+ [extracellular] + GLCN [extracellular] <-> H+ [cytosol] + GLCN [cytosol]
   Genes: 1590_._370_._peg_._3177

29. Ammonia transport via diffusion
   NH3 [extracellular] <-> NH3 [cytosol]
   Genes: 1590_._370_._peg_._1282

30. nickel transport via ABC system, EC 3.6.3.24, 7.2.2.i
   H2O [cytosol] + ATP [cytosol] + Ni2+ [extracellular] -> ADP [cytosol] + Phosphate [cytosol] + H+ [cytosol] + Ni2+ [cytosol]
   Genes: 1590_._370_._peg_._2812

31. iron (II) transport via ABC system
   H2O [cytosol] + ATP [cytosol] + Fe2+ [extracellular] -> ADP [cytosol] + Phosphate [cytosol] + H+ [cytosol] + Fe2+ [cytosol]
   Genes: 1590_._370_._peg_._1556

32. oligopeptide-transporting ATPase, EC 3.6.3.23, 3.A.1.5.-
   H2O [cytosol] + ATP [cytosol] + Gly-Met [extracellular] -> ADP [cytosol] + Phosphate [cytosol] + H+ [cytosol] + Gly-Met [cytosol]
   Genes: 1590_._370_._peg_._931 or 1590_._370_._peg_._929 or 1590_._370_._peg_._930 or (1590_._370_._peg_._1054 or 1590_._370_._peg_._1151 or 1590_._370_._peg_._1152 or 1590_._370_._peg_._1588 or 1590_._370_._peg_._315 or 1590_._370_._peg_._927)

33. phosphate-transporting ATPase, EC 3.6.3.27, 3.A.1.7.-, 7.3.2.1
   H2O [cytosol] + ATP [cytosol] + Phosphate [extracellular] <-> ADP [cytosol] + 2 Phosphate [cytosol] + H+ [cytosol]
   Genes: (1590_._370_._peg_._2424 or 1590_._370_._peg_._2425) and (1590_._370_._peg_._2428 or 1590_._370_._peg_._2438) and 1590_._370_._peg_._2426 and 1590_._370_._peg_._2427

34. nonpolar-amino-acid-transporting ATPase, EC 3.6.3.22
   H2O [cytosol] + ATP [cytosol] + L-Methionine [extracellular] -> ADP [cytosol] + Phosphate [cytosol] + L-Methionine [cytosol] + H+ [cytosol]
   Genes: (1590_._370_._peg_._1271 or 1590_._370_._peg_._3005 or 1590_._370_._peg_._702) and (1590_._370_._peg_._1273 or 1590_._370_._peg_._3006 or 1590_._370_._peg_._703)

35. cytochrome oxidase bo3 (ubiquinol-8: 2.5 protons)
   0.5 O2 [cytosol] + 2.5 H+ [cytosol] + Ubiquinol-8 [cytosol] -> H2O [cytosol] + 2.5 H+ [extracellular] + Ubiquinone-8 [cytosol]
   Genes: 1590_._370_._peg_._2174 and 1590_._370_._peg_._2175

36. Choline ABC transport
   H2O [cytosol] + ATP [cytosol] + Choline sulfate [extracellular] -> ADP [cytosol] + Phosphate [cytosol] + H+ [cytosol] + Choline sulfate [cytosol]
   Genes: 1590_._370_._peg_._829

37. zinc transport via ABC system, EC 3.A.1.15.-, 7.2.2.s
   H2O [cytosol] + ATP [cytosol] + Zn2+ [extracellular] -> ADP [cytosol] + Phosphate [cytosol] + Zn2+ [cytosol] + H+ [cytosol]
   Genes: 1590_._370_._peg_._379

38. choline transport via ABC system
   H2O [cytosol] + ATP [cytosol] + Choline [extracellular] -> ADP [cytosol] + Phosphate [cytosol] + H+ [cytosol] + Choline [cytosol]
   Genes: 1590_._370_._peg_._829

39. oligopeptide-transporting ATPase, EC 3.6.3.23, 3.A.1.5.-
   H2O [cytosol] + ATP [cytosol] + ala-L-asp-L [extracellular] -> ADP [cytosol] + Phosphate [cytosol] + H+ [cytosol] + ala-L-asp-L [cytosol]
   Genes: 1590_._370_._peg_._931 or 1590_._370_._peg_._929 or 1590_._370_._peg_._930 or (1590_._370_._peg_._1054 or 1590_._370_._peg_._1151 or 1590_._370_._peg_._1152 or 1590_._370_._peg_._1588 or 1590_._370_._peg_._315 or 1590_._370_._peg_._927)

40. Gly-Phe ABC transporters, EC 3.A.1.5.-
   H2O [cytosol] + ATP [cytosol] + Gly-Phe [extracellular] -> ADP [cytosol] + Phosphate [cytosol] + H+ [cytosol] + Gly-Phe [cytosol]
   Genes: 1590_._370_._peg_._931 or 1590_._370_._peg_._929 or 1590_._370_._peg_._930 or (1590_._370_._peg_._1054 or 1590_._370_._peg_._1151 or 1590_._370_._peg_._1152 or 1590_._370_._peg_._1588 or 1590_._370_._peg_._315 or 1590_._370_._peg_._927)

41. D-serine transport via proton symport, EC 2.A.3.1.-
   H+ [extracellular] + D-Serine [extracellular] <-> H+ [cytosol] + D-Serine [cytosol]
   Genes: 1590_._370_._peg_._2103 or 1590_._370_._peg_._2944 or 1590_._370_._peg_._641

42. SERt2, EC 2.A.42.-.-
   L-Serine [extracellular] + H+ [extracellular] <-> L-Serine [cytosol] + H+ [cytosol]
   Genes: (1590_._370_._peg_._2103 or 1590_._370_._peg_._2944 or 1590_._370_._peg_._641) or 1590_._370_._peg_._397

43. D-xylose transport in via proton symport
   H+ [extracellular] + Xylose [extracellular] <-> H+ [cytosol] + Xylose [cytosol]
   Genes: 1590_._370_._peg_._2641 or (1590_._370_._peg_._1262 or 1590_._370_._peg_._2298 or 1590_._370_._peg_._356)

44. ferrichrome transport via ABC system
   H2O [cytosol] + ATP [cytosol] + Ferrichrome [extracellular] -> ADP [cytosol] + Phosphate [cytosol] + H+ [cytosol] + Ferrichrome [cytosol]
   Genes: 1590_._370_._peg_._2385

45. D-methionine transport via ABC system, EC 7.4.2.j
   H2O [cytosol] + ATP [cytosol] + D-Methionine [extracellular] -> ADP [cytosol] + Phosphate [cytosol] + H+ [cytosol] + D-Methionine [cytosol]
   Genes: (1590_._370_._peg_._1271 or 1590_._370_._peg_._3005 or 1590_._370_._peg_._702) and (1590_._370_._peg_._1273 or 1590_._370_._peg_._3006 or 1590_._370_._peg_._703)

46. Butyro-betaine ABC transport
   H2O [cytosol] + ATP [cytosol] + Butyro-betaine [extracellular] -> ADP [cytosol] + Phosphate [cytosol] + H+ [cytosol] + Butyro-betaine [cytosol]
   Genes: 1590_._370_._peg_._1298 and 1590_._370_._peg_._1298 and 1590_._370_._peg_._1299

47. Gly-Cys ABC transporters, EC 3.A.1.5.-
   H2O [cytosol] + ATP [cytosol] + Gly-Cys [extracellular] -> ADP [cytosol] + Phosphate [cytosol] + H+ [cytosol] + Gly-Cys [cytosol]
   Genes: 1590_._370_._peg_._931 or 1590_._370_._peg_._929 or 1590_._370_._peg_._930 or (1590_._370_._peg_._1054 or 1590_._370_._peg_._1151 or 1590_._370_._peg_._1152 or 1590_._370_._peg_._1588 or 1590_._370_._peg_._315 or 1590_._370_._peg_._927)

48. Xanthine ion-coupled transport, EC 2.A.40.-.-
   H+ [extracellular] + XAN [extracellular] <-> H+ [cytosol] + XAN [cytosol]
   Genes: 1590_._370_._peg_._1478

49. oligopeptide-transporting ATPase, EC 3.6.3.23, 3.A.1.5.-
   H2O [cytosol] + ATP [cytosol] + Gly-Gln [extracellular] -> ADP [cytosol] + Phosphate [cytosol] + H+ [cytosol] + Gly-Gln [cytosol]
   Genes: 1590_._370_._peg_._931 or 1590_._370_._peg_._929 or 1590_._370_._peg_._930 or (1590_._370_._peg_._1054 or 1590_._370_._peg_._1151 or 1590_._370_._peg_._1152 or 1590_._370_._peg_._1588 or 1590_._370_._peg_._315 or 1590_._370_._peg_._927)

50. allantoin transport in via proton symport
   H+ [extracellular] + Allantoin [extracellular] <-> H+ [cytosol] + Allantoin [cytosol]
   Genes: 1590_._370_._peg_._2131

51. riboflavin transport in via proton symport
   H+ [extracellular] + Riboflavin [extracellular] <-> H+ [cytosol] + Riboflavin [cytosol]
   Genes: 1590_._370_._peg_._578

52. D-alanine transport via proton symport, EC 2.A.3.1.-
   H+ [extracellular] + D-Alanine [extracellular] <-> H+ [cytosol] + D-Alanine [cytosol]
   Genes: (1590_._370_._peg_._2103 or 1590_._370_._peg_._2944 or 1590_._370_._peg_._641) or (1590_._370_._peg_._2103 or 1590_._370_._peg_._2944 or 1590_._370_._peg_._641)

53. D-galactose transport in via proton symport
   H+ [extracellular] + Galactose [extracellular] <-> H+ [cytosol] + Galactose [cytosol]
   Genes: 1590_._370_._peg_._2641

54. cytosine transport in via proton symport
   H+ [extracellular] + Cytosine [extracellular] <-> H+ [cytosol] + Cytosine [cytosol]
   Genes: 1590_._370_._peg_._2131

55. Na+/malate symporter
   L-Malate [extracellular] + Na+ [extracellular] <-> L-Malate [cytosol] + Na+ [cytosol]
   Genes: 1590_._370_._peg_._2204 or 1590_._370_._peg_._263

56. a-ketoglutarate/malate translocator, extracellular
   2-Oxoglutarate [cytosol] + L-Malate [extracellular] <-> 2-Oxoglutarate [extracellular] + L-Malate [cytosol]
   Genes: 1590_._370_._peg_._2216

57. Transport of a-ketoglutarate, extracellular, EC 2.A.1.6.-
   2-Oxoglutarate [extracellular] + H+ [extracellular] <-> 2-Oxoglutarate [cytosol] + H+ [cytosol]
   Genes: 1590_._370_._peg_._2204 or 1590_._370_._peg_._263

58. Maltose permease MAL31, EC 2.A.56.-.-
   H+ [extracellular] + L-Malate [extracellular] <-> H+ [cytosol] + L-Malate [cytosol]
   Genes: 1590_._370_._peg_._2204 or 1590_._370_._peg_._263

59. Thiamine transporter
   H+ [extracellular] + Thiamin [extracellular] <-> H+ [cytosol] + Thiamin [cytosol]
   Genes: 1590_._370_._peg_._2131

60. L-lactate reversible transport via proton symport
   H+ [extracellular] + L-Lactate [extracellular] <-> H+ [cytosol] + L-Lactate [cytosol]
   Genes: 1590_._370_._peg_._638

61. L-lysine reversible transport via proton symport
   L-Lysine [extracellular] + H+ [extracellular] <-> L-Lysine [cytosol] + H+ [cytosol]
   Genes: 1590_._370_._peg_._2283

62. Glycine betaine transport via ABC system, EC 3.A.1.12.-
   H2O [cytosol] + ATP [cytosol] + BET [extracellular] -> ADP [cytosol] + Phosphate [cytosol] + H+ [cytosol] + BET [cytosol]
   Genes: (1590_._370_._peg_._1298 and 1590_._370_._peg_._1298 and 1590_._370_._peg_._1299) or 1590_._370_._peg_._1299

63. Gly-Try ABC transporters, EC 3.A.1.5.-
   H2O [cytosol] + ATP [cytosol] + Gly-Tyr [extracellular] -> ADP [cytosol] + Phosphate [cytosol] + H+ [cytosol] + Gly-Tyr [cytosol]
   Genes: 1590_._370_._peg_._931 or 1590_._370_._peg_._929 or 1590_._370_._peg_._930 or (1590_._370_._peg_._1054 or 1590_._370_._peg_._1151 or 1590_._370_._peg_._1152 or 1590_._370_._peg_._1588 or 1590_._370_._peg_._315 or 1590_._370_._peg_._927)

64. ATP phosphohydrolase (ferric-ion-transporting), EC 3.6.3.30, 7.2.2.e
   H2O [cytosol] + ATP [cytosol] + fe3 [extracellular] -> ADP [cytosol] + Phosphate [cytosol] + H+ [cytosol] + fe3 [cytosol]

65. Proton sodium antiport
   H+ [cytosol] + Na+ [extracellular] <-> H+ [extracellular] + Na+ [cytosol]
   Genes: (1590_._370_._peg_._2634 or 1590_._370_._peg_._3028 or 1590_._370_._peg_._900 or 1590_._370_._peg_._901) or (1590_._370_._peg_._1451 or 1590_._370_._peg_._1919 or 1590_._370_._peg_._1996 or 1590_._370_._peg_._2736) or (1590_._370_._peg_._1451 or 1590_._370_._peg_._1919 or 1590_._370_._peg_._1996 or 1590_._370_._peg_._2736)

66. manganese transport in via proton symport, EC 2.A.55.-.-
   Mn2+ [extracellular] + H+ [extracellular] -> Mn2+ [cytosol] + H+ [cytosol]
   Genes: 1590_._370_._peg_._1207 or 1590_._370_._peg_._1878 or 1590_._370_._peg_._1879 or 1590_._370_._peg_._2816 or 1590_._370_._peg_._3084

67. cobalt transport in/out via permease (no H+)
   Co2+ [cytosol] <-> Co2+ [extracellular]
   Genes: 1590_._370_._peg_._1369

68. arsenobetaine transport in via ABC system
   H2O [cytosol] + ATP [cytosol] + ARSENOBETAINE [extracellular] -> ADP [cytosol] + Phosphate [cytosol] + H+ [cytosol] + ARSENOBETAINE [cytosol]
   Genes: 1590_._370_._peg_._1298 and 1590_._370_._peg_._1298 and 1590_._370_._peg_._1299

69. L-methionine S-oxide transport via ABC system
   H2O [cytosol] + ATP [cytosol] + L-Methionine S-oxide [extracellular] -> ADP [cytosol] + Phosphate [cytosol] + H+ [cytosol] + L-Methionine S-oxide [cytosol]
   Genes: (1590_._370_._peg_._1271 or 1590_._370_._peg_._3005 or 1590_._370_._peg_._702) and (1590_._370_._peg_._1273 or 1590_._370_._peg_._3006 or 1590_._370_._peg_._703)

70. Mercury (Hg+2) ABC transporter
   H2O [cytosol] + ATP [cytosol] + Hg2+ [cytosol] -> ADP [cytosol] + Phosphate [cytosol] + H+ [cytosol] + Hg2+ [extracellular]
   Genes: 1590_._370_._peg_._2095 or 1590_._370_._peg_._2123 or 1590_._370_._peg_._2334

71. oligopeptide-transporting ATPase, EC 3.6.3.23, 3.A.1.5.-
   H2O [cytosol] + ATP [cytosol] + Ala-Leu [extracellular] -> ADP [cytosol] + Phosphate [cytosol] + H+ [cytosol] + Ala-Leu [cytosol]
   Genes: 1590_._370_._peg_._931 or 1590_._370_._peg_._929 or 1590_._370_._peg_._930 or (1590_._370_._peg_._1054 or 1590_._370_._peg_._1151 or 1590_._370_._peg_._1152 or 1590_._370_._peg_._1588 or 1590_._370_._peg_._315 or 1590_._370_._peg_._927)

72. oligopeptide-transporting ATPase, EC 3.6.3.23
   H2O [cytosol] + ATP [cytosol] + gly-asp-L [extracellular] -> ADP [cytosol] + Phosphate [cytosol] + H+ [cytosol] + gly-asp-L [cytosol]
   Genes: 1590_._370_._peg_._931 or 1590_._370_._peg_._929 or 1590_._370_._peg_._930 or (1590_._370_._peg_._1054 or 1590_._370_._peg_._1151 or 1590_._370_._peg_._1152 or 1590_._370_._peg_._1588 or 1590_._370_._peg_._315 or 1590_._370_._peg_._927)

73. cytochrome oxidase bd (menaquinol-8: 2 protons)
   0.5 O2 [cytosol] + 2 H+ [cytosol] + Menaquinol 8 [cytosol] -> H2O [cytosol] + 2 H+ [extracellular] + Menaquinone 8 [cytosol]
   Genes: 1590_._370_._peg_._2175 or 1590_._370_._peg_._2174

74. monosaccharide-transporting ATPase, EC 3.6.3.17
   H2O [cytosol] + ATP [cytosol] + D-Ribose [extracellular] -> ADP [cytosol] + Phosphate [cytosol] + H+ [cytosol] + D-Ribose [cytosol]
   Genes: 1590_._370_._peg_._364

75. Hypoxanthine ion-coupled transport
   H+ [extracellular] + HYXN [extracellular] <-> H+ [cytosol] + HYXN [cytosol]
   Genes: 1590_._370_._peg_._1480 or 1590_._370_._peg_._1965

76. Crotono-betaine ABC transport
   H2O [cytosol] + ATP [cytosol] + crotonobetaine [extracellular] -> ADP [cytosol] + Phosphate [cytosol] + H+ [cytosol] + crotonobetaine [cytosol]
   Genes: 1590_._370_._peg_._1298 and 1590_._370_._peg_._1298 and 1590_._370_._peg_._1299

77. Dipeptide transport via ABC system (gly-pro-L), EC 3.A.1.5.-
   H2O [cytosol] + ATP [cytosol] + gly-pro-L [extracellular] -> ADP [cytosol] + Phosphate [cytosol] + H+ [cytosol] + gly-pro-L [cytosol]
   Genes: 1590_._370_._peg_._931 or 1590_._370_._peg_._929 or 1590_._370_._peg_._930 or (1590_._370_._peg_._1054 or 1590_._370_._peg_._1151 or 1590_._370_._peg_._1152 or 1590_._370_._peg_._1588 or 1590_._370_._peg_._315 or 1590_._370_._peg_._927)

78. Gly-Leu ABC transporters, EC 3.A.1.5.-
   H2O [cytosol] + ATP [cytosol] + Gly-Leu [extracellular] -> ADP [cytosol] + Phosphate [cytosol] + H+ [cytosol] + Gly-Leu [cytosol]
   Genes: 1590_._370_._peg_._931 or 1590_._370_._peg_._929 or 1590_._370_._peg_._930 or (1590_._370_._peg_._1054 or 1590_._370_._peg_._1151 or 1590_._370_._peg_._1152 or 1590_._370_._peg_._1588 or 1590_._370_._peg_._315 or 1590_._370_._peg_._927)

79. Biotin ABC transporter
   H2O [cytosol] + ATP [cytosol] + BIOT [extracellular] -> ADP [cytosol] + Phosphate [cytosol] + H+ [cytosol] + BIOT [cytosol]
   Genes: 1590_._370_._peg_._1267

80. ABC-type manganese permease complex, EC 3.6.3.35, 3.A.1.15.-, 7.2.2.c
   H2O [cytosol] + ATP [cytosol] + Mn2+ [extracellular] -> ADP [cytosol] + Phosphate [cytosol] + Mn2+ [cytosol] + H+ [cytosol]
   Genes: 1590_._370_._peg_._2207 and 1590_._370_._peg_._2208 and 1590_._370_._peg_._2209

81. O2 transport via diffusion
   O2 [extracellular] <-> O2 [cytosol]

82. Dipeptide transport via ABC system (gly-glu)
   H2O [cytosol] + ATP [cytosol] + gly-glu-L [extracellular] -> ADP [cytosol] + Phosphate [cytosol] + H+ [cytosol] + gly-glu-L [cytosol]
   Genes: 1590_._370_._peg_._931 or 1590_._370_._peg_._929 or 1590_._370_._peg_._930 or (1590_._370_._peg_._1054 or 1590_._370_._peg_._1151 or 1590_._370_._peg_._1152 or 1590_._370_._peg_._1588 or 1590_._370_._peg_._315 or 1590_._370_._peg_._927)

83. oligopeptide-transporting ATPase, EC 3.6.3.23, 3.A.1.5.-
   H2O [cytosol] + ATP [cytosol] + Ala-Gln [extracellular] -> ADP [cytosol] + Phosphate [cytosol] + H+ [cytosol] + Ala-Gln [cytosol]
   Genes: 1590_._370_._peg_._931 or 1590_._370_._peg_._929 or 1590_._370_._peg_._930 or (1590_._370_._peg_._1054 or 1590_._370_._peg_._1151 or 1590_._370_._peg_._1152 or 1590_._370_._peg_._1588 or 1590_._370_._peg_._315 or 1590_._370_._peg_._927)

84. Uracil permease, EC 2.A.40.-.-
   H+ [extracellular] + Uracil [extracellular] <-> H+ [cytosol] + Uracil [cytosol]
   Genes: 1590_._370_._peg_._2131 or 1590_._370_._peg_._3023

85. ATP phosphohydrolase (polar-amino-acid-importing), EC 3.6.3.21, 7.4.2.1
   H2O [cytosol] + ATP [cytosol] + L-Glutamine [extracellular] -> ADP [cytosol] + Phosphate [cytosol] + L-Glutamine [cytosol] + H+ [cytosol]
   Genes: 1590_._370_._peg_._1940

86. Dipeptide transport via ABC system (met-ala), EC 3.A.1.5.-
   H2O [cytosol] + ATP [cytosol] + met-L-ala-L [extracellular] -> ADP [cytosol] + Phosphate [cytosol] + H+ [cytosol] + met-L-ala-L [cytosol]
   Genes: 1590_._370_._peg_._931 or 1590_._370_._peg_._929 or 1590_._370_._peg_._930 or (1590_._370_._peg_._1054 or 1590_._370_._peg_._1151 or 1590_._370_._peg_._1152 or 1590_._370_._peg_._1588 or 1590_._370_._peg_._315 or 1590_._370_._peg_._927)

87. Dipeptide transport via ABC system (gly-asn), EC 3.A.1.5.-
   H2O [cytosol] + ATP [cytosol] + gly-asn-L [extracellular] -> ADP [cytosol] + Phosphate [cytosol] + H+ [cytosol] + gly-asn-L [cytosol]
   Genes: 1590_._370_._peg_._931 or 1590_._370_._peg_._929 or 1590_._370_._peg_._930 or (1590_._370_._peg_._1054 or 1590_._370_._peg_._1151 or 1590_._370_._peg_._1152 or 1590_._370_._peg_._1588 or 1590_._370_._peg_._315 or 1590_._370_._peg_._927)

88. Potassium uptake, EC 1.A.1.-.-
   K+ [extracellular] <-> K+ [cytosol]
   Genes: 1590_._370_._peg_._2925

89. oligopeptide-transporting ATPase, EC 3.6.3.23, 3.A.1.5.-
   H2O [cytosol] + ATP [cytosol] + Ala-His [extracellular] -> ADP [cytosol] + Phosphate [cytosol] + H+ [cytosol] + Ala-His [cytosol]
   Genes: 1590_._370_._peg_._931 or 1590_._370_._peg_._929 or 1590_._370_._peg_._930 or (1590_._370_._peg_._1054 or 1590_._370_._peg_._1151 or 1590_._370_._peg_._1152 or 1590_._370_._peg_._1588 or 1590_._370_._peg_._315 or 1590_._370_._peg_._927)

90. thiamine transport via ABC system, EC 7.6.2.p
   H2O [cytosol] + ATP [cytosol] + Thiamin [extracellular] -> ADP [cytosol] + Phosphate [cytosol] + H+ [cytosol] + Thiamin [cytosol]
   Genes: 1590_._370_._peg_._1167 and 1590_._370_._peg_._1168

91. CO2 transporter via diffusion
   CO2 [extracellular] <-> CO2 [cytosol]

92. Pantothenate sodium symporter
   PAN [extracellular] + Na+ [extracellular] -> PAN [cytosol] + Na+ [cytosol]

93. Heme transport via ABC system
   H2O [cytosol] + ATP [cytosol] + Heme [extracellular] -> ADP [cytosol] + Phosphate [cytosol] + Heme [cytosol] + H+ [cytosol]

94. Octadecanoate transport via proton symport
   H+ [extracellular] + ocdca [extracellular] -> H+ [cytosol] + ocdca [cytosol]

95. sulfate transport in via proton symport, EC 2.A.53.-.-
   Sulfate [extracellular] + H+ [extracellular] -> Sulfate [cytosol] + H+ [cytosol]

96. Menaquinone transport
   Menaquinone 7 [extracellular] -> Menaquinone 7 [cytosol]

97. Branched chain amino acid:H+ symporter (Isoleucine)
   H+ [extracellular] + L-Isoleucine [extracellular] -> H+ [cytosol] + L-Isoleucine [cytosol]

98. spermidine transport via ABC system, EC 3.6.3.31
   H2O [cytosol] + ATP [cytosol] + Spermidine [extracellular] -> ADP [cytosol] + Phosphate [cytosol] + H+ [cytosol] + Spermidine [cytosol]

99. ATP-dependent permease AUS1
   Lanosterol [extracellular] -> Lanosterol [cytosol]

100. calcium transport in/out via proton antiporter, EC 2.A.19.-.-
   Ca2+ [extracellular] + H+ [cytosol] -> Ca2+ [cytosol] + H+ [extracellular]

101. NMN permease
   Nicotinamide ribonucleotide [extracellular] -> Nicotinamide ribonucleotide [cytosol]

102. NADH dehydrogenase (demethylmenaquinone-8 & 2.8 protons), EC 1.6.5.3
   NAD [cytosol] + 2.8 H+ [extracellular] + 2-Demethylmenaquinol 8 [cytosol] -> NADH [cytosol] + 3.8 H+ [cytosol] + 2-Demethylmenaquinone 8 [cytosol]

103. chlorideion transport out via diffusion
   Cl- [extracellular] -> Cl- [cytosol]

104. folate transport via proton simport
   H+ [extracellular] + Folate [extracellular] -> H+ [cytosol] + Folate [cytosol]

105. L-valine transport in via proton symport
   H+ [extracellular] + L-Valine [extracellular] -> H+ [cytosol] + L-Valine [cytosol]

106. Copper transport via ABC system
   H2O [cytosol] + ATP [cytosol] + Cu2+ [extracellular] -> ADP [cytosol] + Phosphate [cytosol] + Cu2+ [cytosol] + H+ [cytosol]
   Genes: 1590_._370_._peg_._2095 or 1590_._370_._peg_._2123 or 1590_._370_._peg_._2334

107. Copper-transporting ATPase, EC 3.6.3.-, 3.6.3.4, 3.A.3.-.-
   H2O [cytosol] + ATP [cytosol] + Cu2+ [cytosol] -> ADP [cytosol] + Phosphate [cytosol] + Cu2+ [extracellular] + H+ [cytosol]
   Genes: 1590_._370_._peg_._2095 or 1590_._370_._peg_._2123 or 1590_._370_._peg_._2334

108. Mg2+-importing ATPase, EC 3.6.3.2, 7.2.2.m
   H2O [cytosol] + ATP [cytosol] + Mg [extracellular] -> ADP [cytosol] + Phosphate [cytosol] + H+ [cytosol] + Mg [cytosol]

109. magnesium transport in/out via permease (no H+), EC 1.A.35.-.-
   Mg [cytosol] <-> Mg [extracellular]
   Genes: 1590_._370_._peg_._1369

Subsystem: Transport